Anthocyanin biosynthesis in Enterococcus faecalis ATCC 19433 = NBRC 100480
Subsystem of Enterococcus_faecalis_ATCC_19433_SEED_model (Waschina/gapseqEval), a genome-scale metabolic model of Enterococcus faecalis ATCC 19433 = NBRC 100480. It holds 6 reactions and 1 gene.
The model file names no subsystems; reactions are grouped by the subsystem or pathway that their identifiers have in BiGG, VMH, KEGG or MetaCyc, so a group may be only a fragment of its pathway.

- 4-Coumaroyl-CoA + Pelargonin <=> CoA + Pelargonidin 3-O-beta-D-glucoside 5-O-(6-coumaroyl-beta-D-glucoside) in the cytosol_0. hydroxycinnamoyl CoA anthocyanidin 3 5 diglucoside 5 O glucoside 6 O hydroxycinnamoyltransferase (EC 2.3.1.153), encoded by fig|1169286.3.peg.103.
- Caffeoyl-CoA + Cyanin <=> CoA + Cyanidin 3-glucoside 5-caffeoylglucoside in the cytosol_0. hydroxycinnamoyl CoA anthocyanidin 3 5 diglucoside 5 O glucoside 6 O hydroxycinnamoyltransferase (EC 2.3.1.153), encoded by fig|1169286.3.peg.103.
- Caffeoyl-CoA + Delphin <=> CoA + Delphinidin 3-glucoside 5-caffoyl-glucoside in the cytosol_0. hydroxycinnamoyl CoA anthocyanidin 3 5 diglucoside 5 O glucoside 6 O hydroxycinnamoyltransferase (EC 2.3.1.153), encoded by fig|1169286.3.peg.103.
- 4-Coumaroyl-CoA + Delphin <=> CoA + Delphinidin 3-O-beta-D-glucoside 5-O-(6-coumaroyl-beta-D-glucoside) in the cytosol_0. hydroxycinnamoyl CoA anthocyanidin 3 5 diglucoside 5 O glucoside 6 O hydroxycinnamoyltransferase (EC 2.3.1.153), encoded by fig|1169286.3.peg.103.
- Caffeoyl-CoA + Pelargonin <=> CoA + Pelargonidin 3-glucoside 5-caffeoylglucoside in the cytosol_0. hydroxycinnamoyl CoA anthocyanidin 3 5 diglucoside 5 O glucoside 6 O hydroxycinnamoyltransferase (EC 2.3.1.153), encoded by fig|1169286.3.peg.103.
- 4-Coumaroyl-CoA + Cyanin <=> CoA + Cyanidin 3-O-beta-D-glucoside 5-O-(6-coumaroyl-beta-D-glucoside) in the cytosol_0. hydroxycinnamoyl CoA anthocyanidin 3 5 diglucoside 5 O glucoside 6 O hydroxycinnamoyltransferase (EC 2.3.1.153), encoded by fig|1169286.3.peg.103.